blankName (saracardoso/Metabolic_Models): Carnitine shuttle (peroxisomal)
Organism: Homo sapiens
8 reactions and 7 genes.

reaction | equation | compartment | EC | gene rule | PMID
MAR03027 | L-carnitine [cytosol] + malonyl-carnitin [peroxisome] => L-carnitine [peroxisome] + malonyl-carnitin [cytosol] | several | - | - | 14598172, 18406340, 6361812, 8132483, 1735445, 1988962, 2351134, 2355017, 7892212 Closed in the default model.
MAR03029 | L-carnitine [cytosol] + O-acetylcarnitine [peroxisome] <=> L-carnitine [peroxisome] + O-acetylcarnitine [cytosol] | several | - | CRAT | 14598172, 1735445, 18406340, 1988962, 2351134, 2355017, 6361812, 7892212, 8132483
MAR03030 | CoA + O-acetylcarnitine <=> acetyl-CoA + L-carnitine | peroxisome | 2.3.1.7 | CRAT | 2351134, 12562770, 14598172, 2351134, 6361812, 8132483
MAR03037 | CoA + O-propanoylcarnitine <=> L-carnitine + propanoyl-CoA | peroxisome | 2.3.1.137 | CRAT | 2351134, 12562770
MAR03028 | CoA + malonyl-carnitin => L-carnitine + malonyl-CoA | peroxisome | 2.3.1.21 | CPT1A or CPT1C or CPT1B | 1735445, 1988962, 2355017, 6361812, 7892212 Closed in the default model.
MAR03033 | L-carnitine [cytosol] + L-octanoylcarnitine [peroxisome] => L-carnitine [peroxisome] + L-octanoylcarnitine [cytosol] | several | - | SLC25A20 or SLC25A29 | 14598172, 18406340, 6361812, 8132483, 1735445, 1988962, 2351134, 2355017, 7892212 Closed in the default model.
MAR03034 | CoA + L-octanoylcarnitine => L-carnitine + octanoyl-CoA | peroxisome | 2.3.1.137 | CROT | 1735445, 1988962, 2355017, 6361812, 7892212 Closed in the default model.
MAR03035 | L-carnitine [cytosol] + O-propanoylcarnitine [peroxisome] => L-carnitine [peroxisome] + O-propanoylcarnitine [cytosol] | several | - | SLC25A20 or SLC25A29 | - Closed in the default model.